Cardiolipin Biosynthesis CL(i-13:0/i-21:0/a-15:0/a-13:0)[rac] (SMP0485316)

Organism: Homo sapiens
Category: Metabolite Pathway / Metabolic

Summary
Cardiolipin (CL) is an important component of the inner mitochondrial membrane where it constitutes about 20% of the total lipid composition. It is essential for the optimal function of numerous enzymes that are involved in mitochondrial energy metabolism (Wikipedia). Cardiolipin biosynthesis occurs mainly in the mitochondria, but there also exists an alternative synthesis route for CDP-diacylglycerol that takes place in the endoplasmic reticulum. This second route may supplement this pathway. All membrane-localized enzymes are coloured dark green in the image. First, dihydroxyacetone phosphate (or glycerone phosphate) from glycolysis is used by the cytosolic enzyme glycerol-3-phosphate dehydrogenase [NAD(+)] to synthesize sn-glycerol 3-phosphate. Second, the mitochondrial outer membrane enzyme glycerol-3-phosphate acyltransferase esterifies an acyl-group to the sn-1 position of sn-glycerol 3-phosphate to form 1-acyl-sn-glycerol 3-phosphate (lysophosphatidic acid or LPA). Third, the enzyme 1-acyl-sn-glycerol-3-phosphate acyltransferase converts LPA into phosphatidic acid (PA or 1,2-diacyl-sn-glycerol 3-phosphate) by esterifying an acyl-group to the sn-2 position of the glycerol backbone. PA is then transferred to the inner mitochondrial membrane to continue cardiolipin synthesis. Fourth, magnesium-dependent phosphatidate cytidylyltransferase catalyzes the conversion of PA into CDP-diacylglycerol. Fifth, CDP-diacylglycerol--glycerol-3-phosphate 3-phosphatidyltransferase synthesizes phosphatidylglycerophosphate (PGP). Sixth, phosphatidylglycerophosphatase and protein-tyrosine phosphatase dephosphorylates PGP to form phosphatidylglycerol (PG). Last, cardiolipin synthase catalyzes the synthesis of cardiolipin by transferring a phosphatidyl group from a second CDP-diacylglycerol to PG. It requires a divalent metal cation cofactor.

Reactions among these elements
1. Dihydroxyacetone phosphate + NADH => Glycerol 3-phosphate + NAD; enzyme: Glycerol-3-phosphate dehydrogenase [NAD(+)], cytoplasmic (GPD1)
2. Isotridecanoyl-CoA + Glycerol 3-phosphate => Coenzyme A + LysoPA(i-13:0/0:0); enzyme: Glycerol-3-phosphate acyltransferase (GPAM)
3. LysoPA(i-13:0/0:0) + Isoheneicosanoyl-CoA => PA(i-13:0/i-21:0) + Coenzyme A; enzyme: 1-Acyl-sn-glycerol-3-phosphate acyltransferase epsilon (AGPAT5)
4. Cytidine triphosphate + PA(i-13:0/i-21:0) => Pyrophosphate + CDP-DG(i-13:0/i-21:0); enzyme: Phosphatidate cytidylyltransferase 2 (CDS2)
5. CDP-DG(i-13:0/i-21:0) + Glycerol 3-phosphate => PGP(i-13:0/i-21:0) + Cytidine monophosphate; enzyme: CDP-diacylglycerol--glycerol-3-phosphate 3-phosphatidyltransferase, mitochondrial (PGS1)

Proteins
Glycerol-3-phosphate dehydrogenase [NAD(+)], cytoplasmic (GPD1, P21695); 1-Acyl-sn-glycerol-3-phosphate acyltransferase epsilon (AGPAT5, Q9NUQ2); Phosphatidate cytidylyltransferase 2 (CDS2, O95674); CDP-diacylglycerol--glycerol-3-phosphate 3-phosphatidyltransferase, mitochondrial (PGS1, Q32NB8); Phosphatidylglycerophosphatase and protein-tyrosine phosphatase 1 (PTPMT1, Q8WUK0); Cardiolipin synthase (CRLS1, Q9UJA2); Glycerol-3-phosphate acyltransferase

Genes in the diagram
GPAM

Metabolites
CDP-DG(a-15:0/a-13:0); CDP-DG(i-13:0/i-21:0); Coenzyme A; Cytidine monophosphate; Cytidine triphosphate; Dihydroxyacetone phosphate; Glycerol 3-phosphate; Hydrogen Ion; Isoheneicosanoyl-CoA; Isotridecanoyl-CoA; LysoPA(i-13:0/0:0); NAD; NADH; PA(i-13:0/i-21:0); PG(16:0/16:0); PGP(i-13:0/i-21:0); Phosphate; Pyrophosphate; Water

References
PMID 16678169, PMID 21173190, PMID 22409430, PMID 18238778, PMID 24549054, PMID 7772607, PMID 14702039, PMID 17974005